A KEGG organism pathway
Organism: Bradyrhizobium genosp. L (Prokaryotes > Bacteria > Alphaproteobacteria > Bradyrhizobium)
Genes are placed on KEGG's reference pathway by orthology. The organism may not use every step.

[Reactions]
  Anthranilate => Anthraniloyl-CoA. ATP + Anthranilate + CoA <=> AMP + Diphosphate + Anthraniloyl-CoA (R00982, EC 6.2.1.32). Catalysed by 2-aminobenzoate-CoA ligase: IC762_13325.
  Anthraniloyl-CoA => 2-Amino-5-oxocyclohex-1-enecarbonyl-CoA. Anthraniloyl-CoA + Oxygen + 2 NADH + 2 H+ <=> 2-Amino-5-oxocyclohex-1-enecarbonyl-CoA + H2O + 2 NAD+ (R03998, EC 1.14.13.40). Catalysed by anthraniloyl-CoA monooxygenase: IC762_13280.
  Anthraniloyl-CoA => 2-Amino-5-oxocyclohex-1-enecarbonyl-CoA. Anthraniloyl-CoA + Oxygen + 2 NADPH + 2 H+ <=> 2-Amino-5-oxocyclohex-1-enecarbonyl-CoA + H2O + 2 NADP+ (R03999, EC 1.14.13.40). Catalysed by anthraniloyl-CoA monooxygenase: IC762_13280.
  Benzoyl phosphate => Benzoate. Benzoyl phosphate + H2O <=> Benzoate + Orthophosphate (R01421, EC 3.6.1.7). Catalysed by acylphosphatase: IC762_21415.
  4-Hydroxybenzoate => 4-Hydroxybenzoyl-CoA. ATP + 4-Hydroxybenzoate + CoA <=> AMP + Diphosphate + 4-Hydroxybenzoyl-CoA (R01300, EC 6.2.1.27). Catalysed by 4-hydroxybenzoate-CoA ligase: IC762_32500.
  Benzoate => Benzoyl-CoA. ATP + Benzoate + CoA <=> AMP + Diphosphate + Benzoyl-CoA (R01422, EC 6.2.1.25). Catalysed by 4-hydroxybenzoate-CoA ligase: IC762_32500.
  Vanillate => 3,4-Dihydroxybenzoate. Vanillate + Oxygen + NADH + H+ <=> 3,4-Dihydroxybenzoate + NAD+ + H2O + Formaldehyde (R05274, EC 1.14.13.82). Catalysed by vanillate monooxygenase: IC762_08185; vanillate monooxygenase ferredoxin subunit: IC762_08195.
  (S)-Mandelate <=> (R)-Mandelate (R03791, EC 5.1.2.2). Catalysed by mandelate racemase: IC762_20165.
  4-Hydroxyphenylglyoxylate => 4-Hydroxybenzaldehyde. 4-Hydroxyphenylglyoxylate <=> 4-Hydroxybenzaldehyde + CO2 (R02672, EC 4.1.1.7). Catalysed by benzoylformate decarboxylase: IC762_28265, IC762_05640, IC762_06015.
  Parathion => Paraoxon. Parathion + [Reduced NADPH---hemoprotein reductase] + Oxygen <=> Paraoxon + [Oxidized NADPH---hemoprotein reductase] + Sulfur + H2O (R05259, EC 1.14.14.1). Catalysed by cytochrome P450 / NADPH-cytochrome P450 reductase: IC762_10885.
  alpha-Oxo-benzeneacetic acid => Benzaldehyde. alpha-Oxo-benzeneacetic acid <=> Benzaldehyde + CO2 (R01764, EC 4.1.1.7). Catalysed by benzoylformate decarboxylase: IC762_28265, IC762_05640, IC762_06015.
  Phenol => 4-Hydroxybenzoate. 4-Hydroxybenzoate <=> Phenol + CO2 (R01238, EC 4.1.1.61). Catalysed by flavin prenyltransferase: IC762_14080, IC762_29460.
  Crotonoyl-CoA => (S)-3-Hydroxybutanoyl-CoA. (S)-3-Hydroxybutanoyl-CoA <=> Crotonoyl-CoA + H2O (R03026, EC 4.2.1.17). Catalysed by enoyl-CoA hydratase: IC762_11890.
  Thiobenzamide => Thiobenzamide S-oxide. Thiobenzamide + Oxygen + NADPH + H+ <=> Thiobenzamide S-oxide + NADP+ + H2O (R07836, EC 1.14.13.-). Catalysed by monooxygenase: IC762_03580.
  Thiobenzamide S-oxide => Thiobenzamide S,S-dioxide. Thiobenzamide S-oxide + NADPH + H+ + Oxygen <=> Thiobenzamide S,S-dioxide + NADP+ + H2O (R07837, EC 1.14.13.-). Catalysed by monooxygenase: IC762_03580.
  Benzonitrile => Benzoate. Benzonitrile + 2 H2O <=> Benzoate + Ammonia (R05591, EC 3.5.5.1). Catalysed by nitrilase: IC762_21095.
  Benzonitrile => Benzamide. Benzonitrile + H2O <=> Benzamide (R05596, EC 4.2.1.84). Catalysed by nitrile hydratase subunit alpha: nthA (IC762_18375); nitrile hydratase subunit beta: nthB (IC762_18370).
  Benzamide => Benzoate. Benzamide + H2O <=> Benzoate + Ammonia (R05590, EC 3.5.1.4). Catalysed by amidase: IC762_11055, IC762_11120, IC762_11160, IC762_11295, IC762_13735, IC762_20760, IC762_27405, IC762_33130, IC762_03170, IC762_23895.
  5-Carboxyvanillic acid => Vanillate. 5-Carboxyvanillic acid <=> Vanillate + CO2 (R09278). Catalysed by 5-carboxyvanillate decarboxylase: IC762_21795.

This pathway is Aminobenzoate degradation - Bradyrhizobium genosp. L.
KEGG pathway bgk00627
Class: Metabolism > Xenobiotics biodegradation and metabolism
